Pathway: Metabolic pathways - Plasmodium malariae (part 2 of 3)
KEGG pathway pmal01100
Organism: Plasmodium malariae (Eukaryotes > Protists > Alveolates > Apicomplexans)
Genes are placed on KEGG's reference pathway by orthology. The organism may not use every step.

[De novo pyrimidine biosynthesis, glutamine (+ PRPP) => UMP (module M00051, partly present)]
5) Orotate + 5-Phospho-alpha-D-ribose 1-diphosphate <=> Orotidine 5'-phosphate. Orotidine 5'-phosphate + Diphosphate <=> Orotate + 5-Phospho-alpha-D-ribose 1-diphosphate (R01870, EC 2.4.2.10). Catalysed by orotate phosphoribosyltransferase: OPRT (PMUG01_10031900).
6) Orotidine 5'-phosphate <=> UMP. Orotidine 5'-phosphate <=> UMP + CO2 (R00965, EC 4.1.1.23). Catalysed by orotidine-5'-phosphate decarboxylase: OMPDC (PMUG01_10034500).

[Heme biosynthesis, plants and bacteria, glutamate => heme (module M00121, partly present)]
1) L-Glutamate <=> L-Glutamyl-tRNA(Glu). tRNA(Glu) + L-Glutamate + ATP <=> L-Glutamyl-tRNA(Glu) + Diphosphate + AMP (R05578, EC 6.1.1.17). Catalysed by glutamyl-tRNA synthetase: PMUG01_11028800, PMUG01_12015700.
2) L-Glutamyl-tRNA(Glu) <=> (S)-4-Amino-5-oxopentanoate. Reaction R04109. No gene is listed for this step.
3) (S)-4-Amino-5-oxopentanoate <=> 5-Aminolevulinate. Reaction R02272. No gene is listed for this step.
4) 5-Aminolevulinate <=> Porphobilinogen. Reaction R00036. No gene is listed for this step.
5) Porphobilinogen <=> Hydroxymethylbilane. 4 Porphobilinogen + H2O <=> Hydroxymethylbilane + 4 Ammonia (R00084, EC 2.5.1.61). Catalysed by hydroxymethylbilane synthase: PBGD (PMUG01_13019500).
6) Hydroxymethylbilane <=> Uroporphyrinogen III. Reaction R03165. No gene is listed for this step.
7) Uroporphyrinogen III <=> Coproporphyrinogen III. Uroporphyrinogen III <=> Coproporphyrinogen III + 4 CO2 (R03197, EC 4.1.1.37). Catalysed by uroporphyrinogen decarboxylase: UROD (PMUG01_11055600).
8) Coproporphyrinogen III <=> Protoporphyrinogen IX. Coproporphyrinogen III + Oxygen <=> Protoporphyrinogen IX + 2 CO2 + 2 H2O (R03220, EC 1.3.3.3). Catalysed by coproporphyrinogen III oxidase: CPO (PMUG01_09051500).
9) Protoporphyrinogen IX <=> Protoporphyrin. Protoporphyrinogen IX + 3 Oxygen <=> Protoporphyrin + 3 Hydrogen peroxide (R03222, EC 1.3.3.4). Catalysed by protoporphyrinogen/coproporphyrinogen III oxidase: PPO (PMUG01_10039300).
10) Protoporphyrin <=> Heme. Protoporphyrin + Fe2+ <=> Heme + 2 H+ (R00310, EC 4.98.1.1). Catalysed by protoporphyrin/coproporphyrin ferrochelatase: PMUG01_11021300.

[Methionine degradation (module M00035, partly present)]
1) L-Methionine <=> S-Adenosyl-L-methionine. Orthophosphate + Diphosphate + S-Adenosyl-L-methionine <=> ATP + L-Methionine + H2O (R00177, EC 2.5.1.6). Catalysed by S-adenosylmethionine synthetase: SAMS (PMUG01_07033700).
2) S-Adenosyl-L-methionine <=> S-Adenosyl-L-homocysteine. S-Adenosyl-L-methionine + DNA cytosine <=> S-Adenosyl-L-homocysteine + 5-Methylcytosine in DNA (R04858, EC 2.1.1.37). Catalysed by DNA (cytosine-5)-methyltransferase 1: DNMT (PMUG01_02021900).
3) S-Adenosyl-L-homocysteine <=> L-Homocysteine. S-Adenosyl-L-homocysteine + H2O <=> Adenosine + L-Homocysteine (R00192, EC 3.13.2.1). Catalysed by adenosylhomocysteinase: PMUG01_10023700.
4) L-Serine + L-Homocysteine <=> L-Cystathionine. Reaction R01290. No gene is listed for this step.

[C4-dicarboxylic acid cycle, phosphoenolpyruvate carboxykinase type (module M00170, partly present)]
1) Phosphoenolpyruvate <=> Oxaloacetate. Orthophosphate + Oxaloacetate <=> H2O + Phosphoenolpyruvate + CO2 (R00345, EC 4.1.1.31). Catalysed by phosphoenolpyruvate carboxylase: PEPC (PMUG01_13033400).
2) Oxaloacetate <=> L-Aspartate. L-Aspartate + 2-Oxoglutarate <=> Oxaloacetate + L-Glutamate (R00355, EC 2.6.1.1). Catalysed by aspartate aminotransferase, mitochondrial: AspAT (PMUG01_04027900).
3) L-Aspartate <=> Oxaloacetate. Reaction R00355 (AspAT), as in step 2 of module M00170.
4) Oxaloacetate <=> Phosphoenolpyruvate. ATP + Oxaloacetate <=> ADP + Phosphoenolpyruvate + CO2 (R00341, EC 4.1.1.49). Catalysed by phosphoenolpyruvate carboxykinase (ATP): PEPCK (PMUG01_12022100).

[Glycine cleavage system (module M00621, partly present)]
1) Glycine + Lipoylprotein <=> [Protein]-S8-aminomethyldihydrolipoyllysine + CO2. Reaction R03425. No gene is listed for this step.
2) [Protein]-S8-aminomethyldihydrolipoyllysine + Tetrahydrofolate <=> Dihydrolipoylprotein + 5,10-Methylenetetrahydrofolate + Ammonia (R04125, EC 2.1.2.10). Catalysed by glycine cleavage system T protein (aminomethyltransferase): GCVT (PMUG01_11020700).
3) Dihydrolipoylprotein <=> Lipoylprotein. Dihydrolipoylprotein + NAD+ <=> Lipoylprotein + NADH + H+ (R03815, EC 1.8.1.4). Catalysed by dihydrolipoyl dehydrogenase: aLipDH, LPD1.
4) From the substrate of step 2: Glycine + Tetrahydrofolate <=> Ammonia + 5,10-Methylenetetrahydrofolate. Glycine + Tetrahydrofolate + NAD+ <=> 5,10-Methylenetetrahydrofolate + Ammonia + CO2 + NADH + H+ (R01221, EC 1.4.1.27). Catalysed by dihydrolipoyl dehydrogenase: aLipDH, LPD1; glycine cleavage system T protein (aminomethyltransferase): GCVT; glycine cleavage system H protein: GCVH (PMUG01_09042100).

[Fatty acid biosynthesis, initiation (module M00082, partly present)]
1) Acetyl-CoA <=> Malonyl-CoA. Reaction R00742. No gene is listed for this step.
2) Malonyl-CoA <=> Malonyl-[acyl-carrier protein]. Malonyl-CoA + Acyl-carrier protein <=> CoA + Malonyl-[acyl-carrier protein] (R01626, EC 2.3.1.39). Catalysed by [acyl-carrier-protein] S-malonyltransferase: MCAT (PMUG01_14028700).
3) From the substrate of step 1: Acetyl-CoA <=> Acetyl-[acyl-carrier protein]. Reaction R01624. No gene is listed for this step.
4) Acetyl-[acyl-carrier protein] + Malonyl-[acyl-carrier protein] <=> Acetoacetyl-[acp]. Reaction R04355 (PMUG01_11037300), as in step 1 of module M00083.
* Alternative to steps 3-4: Acetyl-CoA + Malonyl-[acyl-carrier protein] <=> Acetoacetyl-[acp]. Acetyl-CoA + Malonyl-[acyl-carrier protein] <=> Acetoacetyl-[acp] + CoA + CO2 (R10707, EC 2.3.1.180). Catalysed by 3-oxoacyl-[acyl-carrier-protein] synthase III: PMUG01_04021000.

[Triacylglycerol biosynthesis (module M00089, partly present)]
1) sn-Glycerol 3-phosphate <=> 1-Acyl-sn-glycerol 3-phosphate. sn-Glycerol 3-phosphate + Acyl-CoA <=> 1-Acyl-sn-glycerol 3-phosphate + CoA (R00851, EC 2.3.1.15). Catalysed by glycerol-3-phosphate O-acyltransferase: G3PAT (PMUG01_14034900); glycerol-3-phosphate O-acyltransferase / dihydroxyacetone phosphate acyltransferase: GAT (PMUG01_14047400).
2) 1-Acyl-sn-glycerol 3-phosphate <=> Phosphatidate. Reaction R02241. No gene is listed for this step.
3) Phosphatidate <=> 1,2-Diacyl-sn-glycerol. Phosphatidate + H2O <=> 1,2-Diacyl-sn-glycerol + Orthophosphate (R02239, EC 3.1.3.4). Catalysed by phosphatidate phosphatase LPIN: PMUG01_08053000.
4) 1,2-Diacyl-sn-glycerol <=> Triacylglycerol. Triacylglycerol + CoA <=> 1,2-Diacyl-sn-glycerol + Acyl-CoA (R02251, EC 2.3.1.20). Catalysed by diacylglycerol O-acyltransferase 1: DGAT (PMUG01_08033800).

[Lipoic acid biosynthesis, plants and bacteria, octanoyl-ACP => dihydrolipoyl-E2/H (module M00881, partly present)]
1) Octanoyl-[acp] <=> [Lipoyl-carrier protein E2]-N6-octanoyl-L-lysine. Octanoyl-[acp] + Lipoyl-carrier protein E2 <=> [Lipoyl-carrier protein E2]-N6-octanoyl-L-lysine + Acyl-carrier protein (R12427, EC 2.3.1.181). Catalysed by lipoyl-AMP:Nepsilon-lysine lipoyltransferase / lipoyl(octanoyl) transferase: LipL2 (PMUG01_07035100).
2) [Lipoyl-carrier protein E2]-N6-octanoyl-L-lysine <=> Enzyme N6-(dihydrolipoyl)lysine. [Lipoyl-carrier protein E2]-N6-octanoyl-L-lysine + [Fe-S] cluster scaffold protein carrying a [4Fe-4S]2+ cluster + 2 S-Adenosyl-L-methionine + 2 Reduced [2Fe-2S] ferredoxin + 8 H+ <=> Enzyme N6-(dihydrolipoyl)lysine + [Fe-S] cluster scaffold protein + 2 Hydrogen sulfide + 4 Fe2+ + 2 L-Methionine + 2 5'-Deoxyadenosine + 2 Oxidized [2Fe-2S] ferredoxin (R12423, EC 2.8.1.8). Catalysed by lipoyl synthase: LipA (PMUG01_12020300).
3) From the substrate of step 1: Octanoyl-[acp] <=> [Glycine cleavage system H]-N6-octanoyl-L-lysine. Reaction R12428. No gene is listed for this step.
4) [Glycine cleavage system H]-N6-octanoyl-L-lysine <=> Dihydrolipoylprotein. [Glycine cleavage system H]-N6-octanoyl-L-lysine + [Fe-S] cluster scaffold protein carrying a [4Fe-4S]2+ cluster + 2 S-Adenosyl-L-methionine + 2 Reduced [2Fe-2S] ferredoxin + 8 H+ <=> Dihydrolipoylprotein + [Fe-S] cluster scaffold protein + 2 Hydrogen sulfide + 4 Fe2+ + 2 L-Methionine + 2 5'-Deoxyadenosine + 2 Oxidized [2Fe-2S] ferredoxin (R12424, EC 2.8.1.8). Catalysed by lipoyl synthase: LipA.

[UDP-GlcNAc biosynthesis, eukaryotes, Fru-6P => UDP-GlcNAc (module M00892, partly present)]
1) D-Fructose 6-phosphate <=> D-Glucosamine 6-phosphate. L-Glutamine + D-Fructose 6-phosphate <=> L-Glutamate + D-Glucosamine 6-phosphate (R00768, EC 2.6.1.16). Catalysed by glutamine---fructose-6-phosphate transaminase (isomerizing): GFPT (PMUG01_10036400).
2) D-Glucosamine 6-phosphate <=> N-Acetyl-D-glucosamine 6-phosphate. Reaction R02058. No gene is listed for this step.
3) N-Acetyl-D-glucosamine 6-phosphate <=> N-Acetyl-alpha-D-glucosamine 1-phosphate (R08193, EC 5.4.2.3). Catalysed by phosphoacetylglucosamine mutase: PAGM (PMUG01_09039100).
4) N-Acetyl-alpha-D-glucosamine 1-phosphate <=> UDP-N-acetyl-alpha-D-glucosamine. UTP + N-Acetyl-alpha-D-glucosamine 1-phosphate <=> Diphosphate + UDP-N-acetyl-alpha-D-glucosamine (R00416, EC 2.7.7.23). Catalysed by UDP-N-acetylglucosamine/UDP-N-acetylgalactosamine diphosphorylase: PMUG01_12021300.

[Proline metabolism (module M00972, partly present)]
1) L-Ornithine <=> L-Glutamate 5-semialdehyde. L-Ornithine + 2-Oxoglutarate <=> L-Glutamate 5-semialdehyde + L-Glutamate (R00667, EC 2.6.1.13). Catalysed by ornithine--oxo-acid transaminase: OAT (PMUG01_11054000).
2) L-Glutamate 5-semialdehyde <=> (S)-1-Pyrroline-5-carboxylate. L-Glutamate 5-semialdehyde <=> (S)-1-Pyrroline-5-carboxylate + H2O (R03314). Non-enzymatic.
3) (S)-1-Pyrroline-5-carboxylate <=> L-Proline. L-Proline + NAD+ <=> (S)-1-Pyrroline-5-carboxylate + NADH + H+ (R01248, EC 1.5.1.2). Catalysed by pyrroline-5-carboxylate reductase: PMUG01_11028100. Alternatively: L-Proline + NADP+ <=> (S)-1-Pyrroline-5-carboxylate + NADPH + H+ (R01251, EC 1.5.1.2). Catalysed by pyrroline-5-carboxylate reductase: PMUG01_11028100.
4) L-Proline <=> (S)-1-Pyrroline-5-carboxylate. Reaction R01253. No gene is listed for this step.

[Inositol phosphate metabolism, PI=> PIP2 => Ins(1,4,5)P3 => Ins(1,3,4,5)P4 (module M00130, partly present)]
1) 1-Phosphatidyl-D-myo-inositol <=> 1-Phosphatidyl-1D-myo-inositol 4-phosphate. ATP + 1-Phosphatidyl-D-myo-inositol <=> ADP + 1-Phosphatidyl-1D-myo-inositol 4-phosphate (R03361, EC 2.7.1.67). Catalysed by phosphatidylinositol 4-kinase B: PI4K (PMUG01_06015100).
2) 1-Phosphatidyl-1D-myo-inositol 4-phosphate <=> 1-Phosphatidyl-D-myo-inositol 4,5-bisphosphate. ATP + 1-Phosphatidyl-1D-myo-inositol 4-phosphate <=> ADP + 1-Phosphatidyl-D-myo-inositol 4,5-bisphosphate (R03469, EC 2.7.1.68). Catalysed by 1-phosphatidylinositol-4-phosphate 5-kinase: PIP5K (PMUG01_02013400).
3) 1-Phosphatidyl-D-myo-inositol 4,5-bisphosphate <=> D-myo-Inositol 1,4,5-trisphosphate. Reaction R03435. No gene is listed for this step.
4) D-myo-Inositol 1,4,5-trisphosphate <=> 1D-myo-Inositol 1,3,4,5-tetrakisphosphate. Reaction R03433. No gene is listed for this step.

[Glutathione biosynthesis, glutamate => glutathione (module M00118, partly present)]
1) L-Glutamate <=> gamma-L-Glutamyl-L-cysteine. ATP + L-Glutamate + L-Cysteine <=> ADP + Orthophosphate + gamma-L-Glutamyl-L-cysteine (R00894, EC 6.3.2.2). Catalysed by glutamate---cysteine ligase catalytic subunit: PMUG01_07030400.
2) gamma-L-Glutamyl-L-cysteine <=> Glutathione. ATP + gamma-L-Glutamyl-L-cysteine + Glycine <=> ADP + Orthophosphate + Glutathione (R00497, EC 6.3.2.3). Catalysed by glutathione synthase: GS (PMUG01_10032500).

[Phosphatidylcholine (PC) biosynthesis, choline => PC (module M00090, partly present)]
1) Choline <=> Choline phosphate. ATP + Choline <=> ADP + Choline phosphate (R01021, EC 2.7.1.32). Catalysed by choline kinase: CK (PMUG01_13056500).
2) Choline phosphate <=> CDP-choline. CTP + Choline phosphate <=> Diphosphate + CDP-choline (R01890, EC 2.7.7.15). Catalysed by choline-phosphate cytidylyltransferase: PMUG01_14033300.
3) CDP-choline <=> Phosphatidylcholine. Reaction R01321. No gene is listed for this step.

[Phosphatidylethanolamine (PE) biosynthesis, PA => PS => PE (module M00093, partly present)]
1) Phosphatidate <=> CDP-diacylglycerol. CTP + Phosphatidate <=> Diphosphate + CDP-diacylglycerol (R01799, EC 2.7.7.41). Catalysed by phosphatidate cytidylyltransferase: CDS (PMUG01_13048500).
2) CDP-diacylglycerol <=> Phosphatidylserine. Reaction R01800. No gene is listed for this step.
3) Phosphatidylserine <=> Phosphatidylethanolamine. Phosphatidylserine <=> Phosphatidylethanolamine + CO2 (R02055, EC 4.1.1.65). Catalysed by phosphatidylserine decarboxylase: PSD (PMUG01_07039400).

[Thiamine salvage pathway, HMP/HET => TMP (module M00899, partly present)]
1) 5-(2-Hydroxyethyl)-4-methylthiazole <=> 4-Methyl-5-(2-phosphooxyethyl)thiazole. ATP + 5-(2-Hydroxyethyl)-4-methylthiazole <=> ADP + 4-Methyl-5-(2-phosphooxyethyl)thiazole (R04448, EC 2.7.1.50). Catalysed by hydroxyethylthiazole kinase: PMUG01_14073800.
2) New starting compound: 4-Amino-5-hydroxymethyl-2-methylpyrimidine <=> 4-Amino-2-methyl-5-(phosphooxymethyl)pyrimidine. Reaction R03471. No gene is listed for this step.
3) 4-Amino-2-methyl-5-(phosphooxymethyl)pyrimidine <=> 4-Amino-5-hydroxymethyl-2-methylpyrimidine diphosphate. Reaction R04509. No gene is listed for this step.
4) 4-Amino-5-hydroxymethyl-2-methylpyrimidine diphosphate + 4-Methyl-5-(2-phosphooxyethyl)thiazole <=> Thiamin monophosphate. 4-Amino-5-hydroxymethyl-2-methylpyrimidine diphosphate + 4-Methyl-5-(2-phosphooxyethyl)thiazole <=> Diphosphate + Thiamin monophosphate (R03223, EC 2.5.1.3). Catalysed by thiamine-phosphate pyrophosphorylase: PMUG01_11049200.

[Further reactions]
* 3-Oxohexanoyl-CoA <=> Butanoyl-CoA + Acetyl-CoA. Acetyl-CoA + Butanoyl-CoA <=> CoA + 3-Oxohexanoyl-CoA (R01177, EC 2.3.1.9). Catalysed by acetyl-CoA C-acetyltransferase: PMUG01_12066100.
* Acetoacetyl-CoA <=> Acetyl-CoA. 2 Acetyl-CoA <=> CoA + Acetoacetyl-CoA (R00238, EC 2.3.1.9). Catalysed by acetyl-CoA C-acetyltransferase: PMUG01_12066100.
* Dolichyl phosphate <=> N-Acetyl-D-glucosaminyldiphosphodolichol. UDP-N-acetyl-alpha-D-glucosamine + Dolichyl phosphate <=> UMP + N-Acetyl-D-glucosaminyldiphosphodolichol (R05969, EC 2.7.8.15). Catalysed by UDP-N-acetylglucosamine--dolichyl-phosphate N-acetylglucosaminephosphotransferase: ALG7 (PMUG01_08034900).
* N-Acetyl-D-glucosaminyldiphosphodolichol <=> N,N'-Chitobiosyldiphosphodolichol. UDP-N-acetyl-D-glucosamine + N-Acetyl-D-glucosaminyldiphosphodolichol <=> UDP + N,N'-Chitobiosyldiphosphodolichol (R05970, EC 2.4.1.141). Catalysed by beta-1,4-N-acetylglucosaminyltransferase: PMUG01_01025600; beta-1,4-N-acetylglucosaminyltransferase: PMUG01_04020700.
* 2-Oxoglutarate <=> L-Glutamate. L-Glutamate + NADP+ + H2O <=> 2-Oxoglutarate + Ammonia + NADPH + H+ (R00248, EC 1.4.1.4). Catalysed by glutamate dehydrogenase (NADP+): PMUG01_13029400, GDH1 (PMUG01_13041900).
* D-Erythrose 4-phosphate + Glycerone phosphate <=> Sedoheptulose 1,7-bisphosphate. Sedoheptulose 1,7-bisphosphate <=> Glycerone phosphate + D-Erythrose 4-phosphate (R01829, EC 4.1.2.13). Catalysed by fructose-bisphosphate aldolase, class I: PMUG01_12072200.
* 7,8-Dihydroneopterin 3'-triphosphate <=> 7,8-Dihydroneopterin. 7,8-Dihydroneopterin 3'-triphosphate + 3 H2O <=> 7,8-Dihydroneopterin + 3 Orthophosphate (R04620, EC 3.1.3.1). Catalysed by alkaline phosphatase D: PMUG01_07023900.
* S-Adenosylmethioninamine <=> 5'-Methylthioadenosine. S-Adenosylmethioninamine + Putrescine <=> 5'-Methylthioadenosine + Spermidine (R01920, EC 2.5.1.16). Catalysed by spermidine synthase: PMUG01_09038200.
* 1-(5'-Phosphoribosyl)-5-amino-4-(N-succinocarboxamide)-imidazole <=> 1-(5'-Phosphoribosyl)-5-amino-4-imidazolecarboxamide. 1-(5'-Phosphoribosyl)-5-amino-4-(N-succinocarboxamide)-imidazole <=> Fumarate + 1-(5'-Phosphoribosyl)-5-amino-4-imidazolecarboxamide (R04559, EC 4.3.2.2). Catalysed by adenylosuccinate lyase: ASL.
* Glycine <=> L-Serine. 5,10-Methylenetetrahydrofolate + Glycine + H2O <=> Tetrahydrofolate + L-Serine (R00945, EC 2.1.2.1). Catalysed by glycine hydroxymethyltransferase: PMUG01_14069800.
* Uridine <=> alpha-D-Ribose 1-phosphate. Uridine + Orthophosphate <=> Uracil + alpha-D-Ribose 1-phosphate (R01876, EC 2.4.2.3). Catalysed by uridine phosphorylase: PNP (PMUG01_10031300).
* FMN <=> FAD. ATP + FMN <=> Diphosphate + FAD (R00161, EC 2.7.7.2). Catalysed by FAD synthetase: PMUG01_08031000.
* 4-Amino-5-hydroxymethyl-2-methylpyrimidine diphosphate + 2-(2-Carboxy-4-methylthiazol-5-yl)ethyl phosphate <=> Thiamin monophosphate. 4-Amino-5-hydroxymethyl-2-methylpyrimidine diphosphate + 2-(2-Carboxy-4-methylthiazol-5-yl)ethyl phosphate <=> Thiamin monophosphate + Diphosphate + CO2 (R10712, EC 2.5.1.3). Catalysed by thiamine-phosphate pyrophosphorylase: PMUG01_11049200.
* 1-Phosphatidyl-D-myo-inositol <=> (GlcNAc)1 (Ino-P)1. UDP-N-acetyl-D-glucosamine + 1-Phosphatidyl-D-myo-inositol <=> UDP + G00143 (R05916, EC 2.4.1.198). Catalysed by phosphatidylinositol N-acetylglucosaminyltransferase subunit A: PIGA (PMUG01_10043600); phosphatidylinositol N-acetylglucosaminyltransferase subunit C: PMUG01_07022600; phosphatidylinositol N-acetylglucosaminyltransferase subunit P: PMUG01_07047100.
* (GlcNAc)1 (Ino-P)1 <=> (GlcN)1 (Ino-P)1. G00143 + H2O <=> G00144 + Acetate (R05917, EC 3.5.1.89). Catalysed by N-acetylglucosaminylphosphatidylinositol deacetylase: PMUG01_11038900.
* (GlcN)1 (Ino(acyl)-P)1 <=> (GlcN)1 (Ino(acyl)-P)1 (Man)1. Dolichyl phosphate D-mannose + G00145 <=> Dolichyl phosphate + G00146 (R05919, EC 2.4.1.-). Catalysed by GPI mannosyltransferase 1 subunit M: PMUG01_13020900.
* (GlcN)1 (Ino(acyl)-P)1 (Man)1 <=> (GlcN)1 (Ino(acyl)-P)1 (Man)2. G00146 + Dolichyl phosphate D-mannose <=> G13128 + Dolichyl phosphate (R12350, EC 2.4.1.-). Catalysed by GPI mannosyltransferase 2: PMUG01_14080500.
* (GlcN)1 (Ino(acyl)-P)1 (Man)2 (EtN)1 (P)1 <=> (GlcN)1 (Ino(acyl)-P)1 (Man)3 (EtN)1 (P)1. Dolichyl phosphate D-mannose + G00148 <=> Dolichyl phosphate + G00149 (R05922, EC 2.4.1.-). Catalysed by GPI mannosyltransferase 3: GPI10 (PMUG01_12023300).
* 2-Methoxy-6-all-trans-polyprenyl-1,4-benzoquinol <=> 5-Methoxy-2-methyl-3-(all-trans-polyprenyl)benzene-1,4-diol. S-Adenosyl-L-methionine + 2-Methoxy-6-all-trans-polyprenyl-1,4-benzoquinol <=> S-Adenosyl-L-homocysteine + 5-Methoxy-2-methyl-3-(all-trans-polyprenyl)benzene-1,4-diol (R09737, EC 2.1.1.201). Catalysed by 2-methoxy-6-polyprenyl-1,4-benzoquinol methylase: PMUG01_04027500.
* Coproporphyrinogen III <=> Coproporphyrin III. Coproporphyrinogen III + 3 Oxygen <=> Coproporphyrin III + 3 Hydrogen peroxide (R04178, EC 1.3.3.15). Catalysed by protoporphyrinogen/coproporphyrinogen III oxidase: PPO.
* Coproporphyrin III <=> Fe-coproporphyrin III. Fe-coproporphyrin III + 2 H+ <=> Coproporphyrin III + Fe2+ (R11329, EC 4.99.1.9). Catalysed by protoporphyrin/coproporphyrin ferrochelatase: PMUG01_11021300.
* Deamino-NAD+ <=> NAD+. ATP + Deamino-NAD+ + L-Glutamine + H2O <=> AMP + Diphosphate + NAD+ + L-Glutamate (R00257, EC 6.3.5.1). Catalysed by NAD+ synthase (glutamine-hydrolysing): NADSYN (PMUG01_07038200).
* 3-Methoxy-4-hydroxy-5-polyprenylbenzoate <=> 2-Polyprenyl-6-methoxyphenol. 3-Methoxy-4-hydroxy-5-polyprenylbenzoate <=> 2-Polyprenyl-6-methoxyphenol + CO2 (R08772, EC 4.1.1.130). Catalysed by 4-hydroxy-3-methoxy-5-polyprenylbenzoate decarboxylase: COQ4 (PMUG01_09021700).
* 4-Methyl-2-oxopentanoate + Thiamin diphosphate <=> 3-Methyl-1-hydroxybutyl-ThPP + CO2 (R07601, EC 1.2.4.4). Catalysed by 2-oxoisovalerate dehydrogenase E1 component subunit alpha: BCKDHA (PMUG01_14029400); 2-oxoisovalerate dehydrogenase E1 component subunit beta: BCKDHB (PMUG01_06020300).
* 3-Methyl-1-hydroxybutyl-ThPP + Enzyme N6-(lipoyl)lysine <=> [Dihydrolipoyllysine-residue (2-methylpropanoyl)transferase] S-(3-methylbutanoyl)dihydrolipoyllysine + Thiamin diphosphate (R07602, EC 1.2.4.4). Catalysed by 2-oxoisovalerate dehydrogenase E1 component subunit alpha: BCKDHA; 2-oxoisovalerate dehydrogenase E1 component subunit beta: BCKDHB.
* [Dihydrolipoyllysine-residue (2-methylpropanoyl)transferase] S-(3-methylbutanoyl)dihydrolipoyllysine <=> 3-Methylbutanoyl-CoA + Enzyme N6-(dihydrolipoyl)lysine. 3-Methylbutanoyl-CoA + Enzyme N6-(dihydrolipoyl)lysine <=> CoA + [Dihydrolipoyllysine-residue (2-methylpropanoyl)transferase] S-(3-methylbutanoyl)dihydrolipoyllysine (R04097, EC 2.3.1.168). Catalysed by 2-oxoisovalerate dehydrogenase E2 component (dihydrolipoyl transacylase): BCKDH-E2 (PMUG01_08052500).
* Glycine <=> 5-Aminolevulinate. Succinyl-CoA + Glycine <=> 5-Aminolevulinate + CoA + CO2 (R00830, EC 2.3.1.37). Catalysed by 5-aminolevulinate synthase: PMUG01_14079200.
* (R)-4'-Phosphopantothenoyl-L-cysteine <=> Pantetheine 4'-phosphate. (R)-4'-Phosphopantothenoyl-L-cysteine <=> Pantetheine 4'-phosphate + CO2 (R03269, EC 4.1.1.36). Catalysed by phosphopantothenoylcysteine decarboxylase: PMUG01_05031000.
* 5-O-(1-Carboxyvinyl)-3-phosphoshikimate <=> Chorismate. 5-O-(1-Carboxyvinyl)-3-phosphoshikimate <=> Chorismate + Orthophosphate (R01714, EC 4.2.3.5). Catalysed by chorismate synthase: CS (PMUG01_11040600).
* Acetate <=> Acetyl-CoA. ATP + Acetate + CoA <=> AMP + Diphosphate + Acetyl-CoA (R00235, EC 6.2.1.1). Catalysed by acetyl-CoA synthetase: ACS (PMUG01_11035800).
* AMP <=> IMP. AMP + H2O <=> IMP + Ammonia (R00181, EC 3.5.4.6). Catalysed by AMP deaminase: PMUG01_12035100.
* IMP <=> Inosine. IMP + H2O <=> Inosine + Orthophosphate (R01126, EC 3.1.3.99, 3.1.3.-). Catalysed by IMP and pyridine-specific 5'-nucleotidase: PMUG01_13016100.
* Adenosine <=> Inosine. Adenosine + H2O <=> Inosine + Ammonia (R01560, EC 3.5.4.4). Catalysed by adenosine deaminase: ADA (PMUG01_10040800).
* Thiamine <=> Thiamin diphosphate. ATP + Thiamine <=> AMP + Thiamin diphosphate (R00619, EC 2.7.6.2). Catalysed by thiamine pyrophosphokinase: TPK (PMUG01_07035800).
* Allantoate <=> Urea. Allantoate + H2O <=> (S)-Ureidoglycolate + Urea (R02422, EC 3.5.3.4). Catalysed by allantoicase: PMUG01_12076500.
* 7,8-Dihydroneopterin 3'-triphosphate <=> 6-Pyruvoyltetrahydropterin. 7,8-Dihydroneopterin 3'-triphosphate <=> 6-Pyruvoyltetrahydropterin + Triphosphate (R04286, EC 4.2.3.12). Catalysed by dihydroneopterin triphosphate aldolase (PTPS-III) / 6-pyruvoyltetrahydropterin synthase: PTPS.
* Ammonia <=> L-Glutamine. ATP + L-Glutamate + Ammonia <=> ADP + Orthophosphate + L-Glutamine (R00253, EC 6.3.1.2). Catalysed by glutamine synthetase: PMUG01_07034100.
* L-Arginine <=> L-Ornithine + Urea. L-Arginine + H2O <=> L-Ornithine + Urea (R00551, EC 3.5.3.1). Catalysed by arginase: PMUG01_07018100.
* L-Tyrosine <=> 3-(4-Hydroxyphenyl)pyruvate. L-Tyrosine + 2-Oxoglutarate <=> 3-(4-Hydroxyphenyl)pyruvate + L-Glutamate (R00734, EC 2.6.1.1). Catalysed by aspartate aminotransferase, mitochondrial: AspAT.
* 3-Hydroxypropionyl-CoA <=> 3-Hydroxypropanoate. 3-Hydroxypropanoate + CoA <=> 3-Hydroxypropionyl-CoA + H2O (R03158, EC 3.1.2.4). Catalysed by 3-hydroxyisobutyryl-CoA hydrolase: PMUG01_14074200.
* Pantothenate <=> D-4'-Phosphopantothenate. ATP + Pantothenate <=> ADP + D-4'-Phosphopantothenate (R03018, EC 2.7.1.33). Catalysed by type II pantothenate kinase: PANK (PMUG01_13038300).
* Dephospho-CoA <=> CoA. ATP + Dephospho-CoA <=> ADP + CoA (R00130, EC 2.7.1.24). Catalysed by dephospho-CoA kinase: PMUG01_12073300.
* 3-Dehydrosphinganine <=> Sphinganine. Sphinganine + NADP+ <=> 3-Dehydrosphinganine + NADPH + H+ (R02978, EC 1.1.1.102). Catalysed by 3-dehydrosphinganine reductase: PMUG01_03019500.
* N-Acetyl-alpha-D-galactosamine 1-phosphate <=> UDP-N-acetyl-D-galactosamine. UTP + N-Acetyl-alpha-D-galactosamine 1-phosphate <=> Diphosphate + UDP-N-acetyl-D-galactosamine (R10183, EC 2.7.7.83). Catalysed by UDP-N-acetylglucosamine/UDP-N-acetylgalactosamine diphosphorylase: PMUG01_12021300.
* Testosterone <=> Dihydrotestosterone. Dihydrotestosterone + NADP+ <=> Testosterone + NADPH + H+ (R02497, EC 1.3.1.22). Catalysed by 3-oxo-5-alpha-steroid 4-dehydrogenase 3 / polyprenol reductase: PMUG01_12061000.
* Geranyl diphosphate <=> Dimethylallyl diphosphate + Isopentenyl diphosphate. Dimethylallyl diphosphate + Isopentenyl diphosphate <=> Diphosphate + Geranyl diphosphate (R01658, EC 2.5.1.1). Catalysed by farnesyl diphosphate synthase: PMUG01_09037700.
* trans,trans-Farnesyl diphosphate <=> Geranyl diphosphate + Isopentenyl diphosphate. Geranyl diphosphate + Isopentenyl diphosphate <=> Diphosphate + trans,trans-Farnesyl diphosphate (R02003, EC 2.5.1.10). Catalysed by farnesyl diphosphate synthase: PMUG01_09037700.
* Phenylpyruvate <=> L-Phenylalanine. L-Phenylalanine + 2-Oxoglutarate <=> Phenylpyruvate + L-Glutamate (R00694, EC 2.6.1.1). Catalysed by aspartate aminotransferase, mitochondrial: AspAT.
* D-Glucuronate 1-phosphate <=> UDP-glucuronate. UTP + D-Glucuronate 1-phosphate <=> Diphosphate + UDP-glucuronate (R01381, EC 2.7.7.64). Catalysed by UDP-sugar pyrophosphorylase: PMUG01_10027200.
* D-Glucose 1-phosphate <=> D-Glucose 6-phosphate (R08639, EC 5.4.2.2). Catalysed by phosphoglucomutase: PMUG01_08028500.
* beta-L-Arabinose 1-phosphate <=> UDP-L-arabinose. UTP + beta-L-Arabinose 1-phosphate <=> Diphosphate + UDP-L-arabinose (R03077, EC 2.7.7.64). Catalysed by UDP-sugar pyrophosphorylase: PMUG01_10027200.
* Hexadecanoic acid <=> Palmitoyl-CoA. ATP + Hexadecanoic acid + CoA <=> AMP + Palmitoyl-CoA + Diphosphate (R01280, EC 6.2.1.3). Catalysed by long-chain-fatty-acid---CoA ligase: PMUG01_04017300, PMUG01_10019400, ACS11 (PMUG01_14073000).
* Ubiquinone + Succinate <=> Ubiquinol + Fumarate (R13223, EC 1.3.5.1). Catalysed by succinate dehydrogenase (ubiquinone) flavoprotein subunit: SDHA; succinate dehydrogenase (ubiquinone) iron-sulfur subunit: PMUG01_14047700.
* D-Ribose 5-phosphate <=> 5-Phospho-alpha-D-ribose 1-diphosphate. ATP + D-Ribose 5-phosphate <=> AMP + 5-Phospho-alpha-D-ribose 1-diphosphate (R01049, EC 2.7.6.1). Catalysed by ribose-phosphate pyrophosphokinase: PMUG01_12036700, PMUG01_12039600.
* (Glc)3 (GlcNAc)2 (Man)9 (PP-Dol)1 + Protein asparagine <=> Dolichyl diphosphate + (Glc)3 (GlcNAc)2 (Man)9 (Asn)1. Protein asparagine + G00008 <=> Dolichyl diphosphate + G00009 (R05976, EC 2.4.99.18). Catalysed by dolichyl-diphosphooligosaccharide---protein glycosyltransferase: STT3 (PMUG01_09025900); dolichyl-diphosphooligosaccharide---protein glycosyltransferase subunit DAD1/OST2: DAD1 (PMUG01_02021400); dolichyl-diphosphooligosaccharide---protein glycosyltransferase subunit DDOST/WBP1: PMUG01_07031100.
* D-Ribose 5-phosphate + D-Glyceraldehyde 3-phosphate + L-Glutamine <=> Pyridoxal phosphate. D-Ribose 5-phosphate + D-Glyceraldehyde 3-phosphate + L-Glutamine <=> Pyridoxal phosphate + L-Glutamate + 3 H2O + Orthophosphate (R10089, EC 4.3.3.6). Catalysed by pyridoxal 5'-phosphate synthase pdxS subunit: PDX1 (PMUG01_11042400); pyridoxal 5'-phosphate synthase pdxT subunit: PMUG01_09025500.
* 2-Oxoadipate <=> Glutaryl-CoA. 2-Oxoadipate + CoA + NAD+ <=> Glutaryl-CoA + CO2 + NADH + H+ (R01933, EC 1.2.1.-). Catalysed by dihydrolipoyl dehydrogenase: aLipDH, LPD1; 2-oxoglutarate dehydrogenase E2 component (dihydrolipoamide succinyltransferase): PMUG01_14037500.
* Malonyl-[acyl-carrier protein] + Hexadecanoyl-[acp] <=> 3-Oxostearoyl-[acp]. Hexadecanoyl-[acp] + Malonyl-[acyl-carrier protein] <=> 3-Oxostearoyl-[acp] + Acyl-carrier protein + CO2 (R07762, EC 2.3.1.179). Catalysed by 3-oxoacyl-[acyl-carrier-protein] synthase II: PMUG01_11037300.
* 3-Oxostearoyl-[acp] <=> (3R)-3-Hydroxyoctadecanoyl-[acyl-carrier protein]. 3-Oxostearoyl-[acp] + NADPH + H+ <=> (3R)-3-Hydroxyoctadecanoyl-[acyl-carrier protein] + NADP+ (R07763, EC 1.1.1.100). Catalysed by 3-oxoacyl-[acyl-carrier protein] reductase: PMUG01_07034400.
* (3R)-3-Hydroxyoctadecanoyl-[acyl-carrier protein] <=> (2E)-Octadecenoyl-[acp]. (3R)-3-Hydroxyoctadecanoyl-[acyl-carrier protein] <=> (2E)-Octadecenoyl-[acp] + H2O (R07764, EC 2.3.1.-, 4.2.1.-). Catalysed by 3-hydroxyacyl-[acyl-carrier-protein] dehydratase: PMUG01_12041700.
* (2E)-Octadecenoyl-[acp] <=> Octadecanoyl-[acyl-carrier protein]. (2E)-Octadecenoyl-[acp] + NADH + H+ <=> Octadecanoyl-[acyl-carrier protein] + NAD+ (R07765, EC 1.3.1.9). Catalysed by enoyl-[acyl-carrier protein] reductase I: ENR.
* Octanoic acid <=> [Lipoyl-carrier protein E2]-N6-octanoyl-L-lysine. ATP + Octanoic acid + Lipoyl-carrier protein E2 <=> [Lipoyl-carrier protein E2]-N6-octanoyl-L-lysine + AMP + Diphosphate (R12429, EC 6.3.1.20). Catalysed by lipoate---protein ligase: LipL1 (PMUG01_14031300).
* Palmitoyl-CoA + Retinol <=> CoA + Retinyl palmitate (R02367, EC 2.3.1.76). Catalysed by diacylglycerol O-acyltransferase 1: DGAT.
* Links Retinol and Retinyl ester. Acyl-CoA + Retinol <=> CoA + Retinyl ester (R02366, EC 2.3.1.76). Catalysed by diacylglycerol O-acyltransferase 1: DGAT.
* 11-cis-Retinol <=> 11-cis-Retinyl palmitate. Palmitoyl-CoA + 11-cis-Retinol <=> CoA + 11-cis-Retinyl palmitate (R08381, EC 2.3.1.76). Catalysed by diacylglycerol O-acyltransferase 1: DGAT.
* CoA <=> Acyl-carrier protein. CoA + Apo-[acyl-carrier protein] <=> Adenosine 3',5'-bisphosphate + Acyl-carrier protein (R01625, EC 2.7.8.7). Catalysed by holo-[acyl-carrier protein] synthase: ACPS (PMUG01_05037800).
* Malonyl-CoA <=> Very-long-chain 3-oxoacyl-CoA. Very-long-chain acyl-CoA + Malonyl-CoA <=> Very-long-chain 3-oxoacyl-CoA + CO2 + CoA (R10825, EC 2.3.1.199). Catalysed by elongation of very long chain fatty acids protein 4: PMUG01_11056900.
* Carnosine <=> beta-Alanyl-N(pi)-methyl-L-histidine. S-Adenosyl-L-methionine + Carnosine <=> S-Adenosyl-L-homocysteine + beta-Alanyl-N(pi)-methyl-L-histidine (R02144, EC 2.1.1.22). Catalysed by carnosine N-methyltransferase: PMUG01_08046900.
* Propanoyl-CoA <=> Enzyme N6-(S-propyldihydrolipoyl)lysine. Propanoyl-CoA + Enzyme N6-(dihydrolipoyl)lysine <=> CoA + Enzyme N6-(S-propyldihydrolipoyl)lysine (R10998, EC 2.3.1.168). Catalysed by 2-oxoisovalerate dehydrogenase E2 component (dihydrolipoyl transacylase): BCKDH-E2.
* L-Glutamate <=> L-Glutamine. L-Glutamine + H2O <=> L-Glutamate + Ammonia (R00256, EC 6.3.5.5). Catalysed by carbamoyl-phosphate synthase: PMUG01_14024900.
* 2-Oxoglutarate <=> L-Glutamate. 2 L-Glutamate + NAD+ <=> L-Glutamine + 2-Oxoglutarate + NADH + H+ (R00093, EC 1.4.1.14). Catalysed by glutamate synthase (NADH): PMUG01_13025000.
* 2-Oxoglutarate <=> L-Glutamate. L-Glutamate + NAD+ + H2O <=> 2-Oxoglutarate + Ammonia + NADH + H+ (R00243, EC 1.4.1.2). Catalysed by glutamate dehydrogenase: GDH3 (PMUG01_01029900).
* (4R)-4-Hydroxy-2-oxoglutarate <=> L-erythro-4-Hydroxyglutamate. L-erythro-4-Hydroxyglutamate + 2-Oxoglutarate <=> (4R)-4-Hydroxy-2-oxoglutarate + L-Glutamate (R05052, EC 2.6.1.1). Catalysed by aspartate aminotransferase, mitochondrial: AspAT.
* Pyridoxine <=> Pyridoxine phosphate. ATP + Pyridoxine <=> ADP + Pyridoxine phosphate (R01909, EC 2.7.1.35). Catalysed by pyridoxine kinase: PMUG01_11047200.
* Acetate <=> Acetyl adenylate. ATP + Acetate <=> Diphosphate + Acetyl adenylate (R00316, EC 6.2.1.1). Catalysed by acetyl-CoA synthetase: ACS.
* Acetyl adenylate <=> Acetyl-CoA. Acetyl adenylate + CoA <=> AMP + Acetyl-CoA (R00236, EC 6.2.1.1). Catalysed by acetyl-CoA synthetase: ACS.
* Acetyl phosphate <=> Acetate. Acetyl phosphate + H2O <=> Acetate + Orthophosphate (R00317, EC 3.6.1.7). Catalysed by acylphosphatase: PMUG01_09021000.
* Pyruvate <=> Acetyl-CoA. Pyruvate + CoA + NAD+ <=> Acetyl-CoA + CO2 + NADH + H+ (R00209, EC 1.2.1.104). Catalysed by pyruvate dehydrogenase E1 component subunit alpha: PMUG01_09033700; pyruvate dehydrogenase E1 component subunit beta: PMUG01_12070600; dihydrolipoyl dehydrogenase: aLipDH, LPD1; pyruvate dehydrogenase E2 component (dihydrolipoyllysine-residue acetyltransferase): PMUG01_06012200.
* L-Cysteate <=> 3-Sulfopyruvate. L-Cysteate + 2-Oxoglutarate <=> 3-Sulfopyruvate + L-Glutamate (R02433, EC 2.6.1.1). Catalysed by aspartate aminotransferase, mitochondrial: AspAT.
* Pyruvate <=> Mercaptopyruvate. Mercaptopyruvate + Thioredoxin <=> Hydrogen sulfide + Pyruvate + Thioredoxin disulfide (R03105, EC 2.8.1.2). Catalysed by thiosulfate/3-mercaptopyruvate sulfurtransferase: PMUG01_13016400.
* Mercaptopyruvate <=> L-Cysteine. L-Cysteine + 2-Oxoglutarate <=> Mercaptopyruvate + L-Glutamate (R00895, EC 2.6.1.3). Catalysed by cysteine transaminase: PMUG01_05034200, PMUG01_08053500.
* 3-Sulfinylpyruvate <=> 3-Sulfino-L-alanine. 3-Sulfino-L-alanine + 2-Oxoglutarate <=> 3-Sulfinylpyruvate + L-Glutamate (R02619, EC 2.6.1.1). Catalysed by aspartate aminotransferase, mitochondrial: AspAT.
* L-Cysteine + [Enzyme]-cysteine <=> [Enzyme]-S-sulfanylcysteine. [Enzyme]-cysteine + L-Cysteine <=> [Enzyme]-S-sulfanylcysteine + L-Alanine (R07460, EC 2.8.1.7). Catalysed by cysteine desulfurase: NFS (PMUG01_02021800).
